PWY-6151-GS in an organism or community that the file does not name
Subsystem of 376_genome (pavan-kumar-s/community_modelling), a genome-scale metabolic model of an organism or community that the file does not name. It holds 5 reactions and 3 genes.

reaction | equation | compartment | EC | gene rule | PMID
rxn01021_c0: Methylthioadenosine methylthioribohydrolase | H2O + 5-Methylthioadenosine ⇌ Adenine + 5-Methylthio-D-ribose | cytosol | 3.2.2.9, 3.2.2.16 | NODE_2_660028_659480 | -
rxn03052_c0: 5-Methyltetrahydropteroyltri-L-glutamate:L-homocysteine S-methyltransferase | Homocysteine + 5-Methyltetrahydropteroyltri-L-glutamate → L-Methionine + Tetrahydropteroyltri-L-glutamate | cytosol | 2.1.1.14 | - | -
rxn00126_c0: ATP:L-methionine S-adenosyltransferase | H2O + ATP + L-Methionine → H+ + Phosphate + PPi + S-Adenosyl-L-methionine | cytosol | 2.5.1.6, 2.4.2.13 | NODE_1_541496_542785 | -
rxn16206_c0: 5-methyltetrahydropteroyltri-L-glutamate:L-selenohomocysteine Se-methyltransferase | 5-Methyltetrahydropteroyltri-L-glutamate + Selenohomocysteine ⇌ Tetrahydropteroyltri-L-glutamate + Selenomethionine | cytosol | 2.1.1.13 | NODE_2_172950_171151 | -
rxn03264_c0: ATP:L-selenomethione S-adenosyltransferase | H2O + ATP + Selenomethionine → H+ + Phosphate + PPi + Se-Adenosylselenomethionine | cytosol | 2.5.1.6, 2.4.2.13 | NODE_1_541496_542785 | -

Genes: NODE_1_541496_542785, NODE_2_660028_659480, NODE_2_172950_171151